L-isoleucine biosynthesis II in Phytophthora infestans
Subsystem of 16bestgem Phytophthora infestans, a genome-scale metabolic model of Phytophthora infestans. It holds 4 reactions and 9 genes.

1. 2-aceto-2-hydroxy-butyrate synthase
   H+ + pyruvate + 2-oxobutanoate → (S)-2-aceto-2-hydroxybutanoate + CO2  (cytosol)
   Genes: (PITG_02740T0) or (PITG_03410T0) or (PITG_16137T0)

2. L-Isoleucine:2-oxoglutarate aminotransferase
   L-isoleucine + 2-oxoglutarate ⇌ L-glutamate + (3S)-3-methyl-2-oxopentanoate  (cytosol)
   Genes: PITG_15449T0

3. 2,3-Dihydroxy-3-methylvalerate dehydratase
   (R)-2,3-dihydroxy-3-methylpentanoate → (3S)-3-methyl-2-oxopentanoate + H2O  (cytosol)
   Genes: PITG_20759T0 and PITG_22685T0

4. (R)-2-Methylmalate hydro-lyase
   (R)-citramalate ⇌ citraconate + H2O  (cytosol)
   Genes: (PITG_12462T0 and PITG_18538T0) or (PITG_00718T0)